A KEGG organism pathway
Organism: Pseudonocardia sp. AL041005-10 (Prokaryotes > Bacteria > Actinomycetota > Pseudonocardia)
The steps and any description are KEGG's general ones. This genome's genes are matched to them by orthology.

## Reaction sequence 1
Step 1: Propanoyl-CoA => (S)-Methylmalonyl-CoA. ATP + Propanoyl-CoA + HCO3- <=> ADP + Orthophosphate + (S)-Methylmalonyl-CoA (R01859, EC 6.4.1.3). Catalysed by propionyl-CoA carboxylase beta subunit: WY02_11645; acetyl-CoA/propionyl-CoA/long-chain acyl-CoA carboxylase, biotin carboxylase, biotin carboxyl carrier protein: WY02_04375, WY02_11720; acetyl-CoA/propionyl-CoA carboxylase carboxyl transferase subunit: WY02_00215.
Step 2: (S)-Methylmalonyl-CoA <=> (R)-Methylmalonyl-CoA. (R)-Methylmalonyl-CoA <=> (S)-Methylmalonyl-CoA (R02765, EC 5.1.99.1). Catalysed by methylmalonyl-CoA/ethylmalonyl-CoA epimerase: WY02_10710.
Step 3: (R)-Methylmalonyl-CoA <=> Succinyl-CoA (R00833, EC 5.4.99.2). Catalysed by methylmalonyl-CoA mutase: WY02_01830, WY02_01835.

## Reaction sequence 2
Step 1: L-Leucine <=> 4-Methyl-2-oxopentanoate. L-Leucine + 2-Oxoglutarate <=> 4-Methyl-2-oxopentanoate + L-Glutamate (R01090, EC 2.6.1.42). Catalysed by branched-chain amino acid aminotransferase: WY02_05930.
Step 2: 4-Methyl-2-oxopentanoate + Enzyme N6-(lipoyl)lysine => [Dihydrolipoyllysine-residue (2-methylpropanoyl)transferase] S-(3-methylbutanoyl)dihydrolipoyllysine. 4-Methyl-2-oxopentanoate + Thiamin diphosphate <=> 3-Methyl-1-hydroxybutyl-ThPP + CO2 (R07601, EC 1.2.4.4). Catalysed by 2-oxoisovalerate dehydrogenase E1 component subunit alpha: WY02_08825, WY02_15975; 2-oxoisovalerate dehydrogenase E1 component subunit beta: WY02_08820, WY02_15970. Then: 3-Methyl-1-hydroxybutyl-ThPP + Enzyme N6-(lipoyl)lysine <=> [Dihydrolipoyllysine-residue (2-methylpropanoyl)transferase] S-(3-methylbutanoyl)dihydrolipoyllysine + Thiamin diphosphate (R07602, EC 1.2.4.4). Catalysed by 2-oxoisovalerate dehydrogenase E1 component subunit alpha: WY02_08825, WY02_15975; 2-oxoisovalerate dehydrogenase E1 component subunit beta: WY02_08820, WY02_15970.
Step 3: [Dihydrolipoyllysine-residue (2-methylpropanoyl)transferase] S-(3-methylbutanoyl)dihydrolipoyllysine => 3-Methylbutanoyl-CoA + Enzyme N6-(dihydrolipoyl)lysine. 3-Methylbutanoyl-CoA + Enzyme N6-(dihydrolipoyl)lysine <=> CoA + [Dihydrolipoyllysine-residue (2-methylpropanoyl)transferase] S-(3-methylbutanoyl)dihydrolipoyllysine (R04097, EC 2.3.1.168). Catalysed by 2-oxoisovalerate dehydrogenase E2 component (dihydrolipoyl transacylase): WY02_15965, WY02_08815.
Step 4: Enzyme N6-(dihydrolipoyl)lysine => Enzyme N6-(lipoyl)lysine. Enzyme N6-(dihydrolipoyl)lysine + NAD+ <=> Enzyme N6-(lipoyl)lysine + NADH + H+ (R07618, EC 1.8.1.4). Catalysed by dihydrolipoyl dehydrogenase: WY02_02545, WY02_05970.
Step 5: From the product of step 3: 3-Methylbutanoyl-CoA => 3-Methylcrotonyl-CoA. 3-Methylbutanoyl-CoA + FAD <=> 3-Methylcrotonyl-CoA + FADH2 (R04095, EC 1.3.8.7). Catalysed by acyl-CoA dehydrogenase: WY02_13425, WY02_02800, WY02_04835, WY02_15000.
Step 6: 3-Methylcrotonyl-CoA => 3-Methylglutaconyl-CoA. ATP + 3-Methylcrotonyl-CoA + HCO3- <=> ADP + Orthophosphate + 3-Methylglutaconyl-CoA (R04138, EC 6.4.1.4). Catalysed by 3-methylcrotonyl-CoA carboxylase beta subunit: WY02_14640.
Step 7: 3-Methylglutaconyl-CoA <=> (S)-3-Hydroxy-3-methylglutaryl-CoA. (S)-3-Hydroxy-3-methylglutaryl-CoA <=> 3-Methylglutaconyl-CoA + H2O (R02085, EC 4.2.1.18). Catalysed by methylglutaconyl-CoA hydratase: WY02_25530.
Step 8: (S)-3-Hydroxy-3-methylglutaryl-CoA => Acetoacetate. (S)-3-Hydroxy-3-methylglutaryl-CoA <=> Acetyl-CoA + Acetoacetate (R01360, EC 4.1.3.4). Catalysed by hydroxymethylglutaryl-CoA lyase: WY02_11630.

## Further reactions
* L-Leucine <=> 4-Methyl-2-oxopentanoate. L-Leucine + H2O + NAD+ <=> 4-Methyl-2-oxopentanoate + Ammonia + NADH + H+ (R01088, EC 1.4.1.9). Catalysed by leucine dehydrogenase: WY02_14190.
* 3-Methyl-2-oxobutanoic acid + Thiamin diphosphate => 2-Methyl-1-hydroxypropyl-ThPP. 3-Methyl-2-oxobutanoic acid + Thiamin diphosphate <=> 2-Methyl-1-hydroxypropyl-ThPP + CO2 (R07599, EC 1.2.4.4). Catalysed by 2-oxoisovalerate dehydrogenase E1 component subunit alpha: WY02_08825, WY02_15975; 2-oxoisovalerate dehydrogenase E1 component subunit beta: WY02_08820, WY02_15970.
* 2-Methyl-1-hydroxypropyl-ThPP + Enzyme N6-(lipoyl)lysine <=> [Dihydrolipoyllysine-residue (2-methylpropanoyl)transferase] S-(2-methylpropanoyl)dihydrolipoyllysine + Thiamin diphosphate (R07600, EC 1.2.4.4). Catalysed by 2-oxoisovalerate dehydrogenase E1 component subunit alpha: WY02_08825, WY02_15975; 2-oxoisovalerate dehydrogenase E1 component subunit beta: WY02_08820, WY02_15970.
* (S)-3-Methyl-2-oxopentanoic acid + Thiamin diphosphate => 2-Methyl-1-hydroxybutyl-ThPP. (S)-3-Methyl-2-oxopentanoic acid + Thiamin diphosphate <=> 2-Methyl-1-hydroxybutyl-ThPP + CO2 (R07603, EC 1.2.4.4). Catalysed by 2-oxoisovalerate dehydrogenase E1 component subunit alpha: WY02_08825, WY02_15975; 2-oxoisovalerate dehydrogenase E1 component subunit beta: WY02_08820, WY02_15970.
* Enzyme N6-(lipoyl)lysine + 2-Methyl-1-hydroxybutyl-ThPP => [Dihydrolipoyllysine-residue (2-methylpropanoyl)transferase] S-(2-methylbutanoyl)dihydrolipoyllysine + Thiamin diphosphate. 2-Methyl-1-hydroxybutyl-ThPP + Enzyme N6-(lipoyl)lysine <=> [Dihydrolipoyllysine-residue (2-methylpropanoyl)transferase] S-(2-methylbutanoyl)dihydrolipoyllysine + Thiamin diphosphate (R07604, EC 1.2.4.4). Catalysed by 2-oxoisovalerate dehydrogenase E1 component subunit alpha: WY02_08825, WY02_15975; 2-oxoisovalerate dehydrogenase E1 component subunit beta: WY02_08820, WY02_15970.
* [Dihydrolipoyllysine-residue (2-methylpropanoyl)transferase] S-(2-methylbutanoyl)dihydrolipoyllysine => (S)-2-Methylbutanoyl-CoA + Enzyme N6-(dihydrolipoyl)lysine. (S)-2-Methylbutanoyl-CoA + Enzyme N6-(dihydrolipoyl)lysine <=> CoA + [Dihydrolipoyllysine-residue (2-methylpropanoyl)transferase] S-(2-methylbutanoyl)dihydrolipoyllysine (R03174, EC 2.3.1.168). Catalysed by 2-oxoisovalerate dehydrogenase E2 component (dihydrolipoyl transacylase): WY02_15965, WY02_08815.
* (S)-2-Methylbutanoyl-CoA => 2-Methylbut-2-enoyl-CoA. (S)-2-Methylbutanoyl-CoA + Acceptor <=> 2-Methylbut-2-enoyl-CoA + Reduced acceptor (R03172, EC 1.3.8.5, 1.3.8.7). Catalysed by acyl-CoA dehydrogenase: WY02_13425, WY02_02800, WY02_04835, WY02_15000; short-chain 2-methylacyl-CoA dehydrogenase: WY02_14630.
* 2-Methylbut-2-enoyl-CoA => (2S,3S)-3-Hydroxy-2-methylbutanoyl-CoA. (2S,3S)-3-Hydroxy-2-methylbutanoyl-CoA <=> 2-Methylbut-2-enoyl-CoA + H2O (R04204, EC 4.2.1.17). Catalysed by enoyl-CoA hydratase: WY02_12865, WY02_10580; 3-hydroxyacyl-CoA dehydrogenase / enoyl-CoA hydratase / 3-hydroxybutyryl-CoA epimerase: WY02_19460.
* (2S,3S)-3-Hydroxy-2-methylbutanoyl-CoA <=> 2-Methylacetoacetyl-CoA. (2S,3S)-3-Hydroxy-2-methylbutanoyl-CoA + NAD+ <=> 2-Methylacetoacetyl-CoA + NADH + H+ (R04203, EC 1.1.1.35). Catalysed by 3-hydroxyacyl-CoA dehydrogenase / enoyl-CoA hydratase / 3-hydroxybutyryl-CoA epimerase: WY02_19460.
* 2-Methylacetoacetyl-CoA => Propanoyl-CoA + Acetyl-CoA. Propanoyl-CoA + Acetyl-CoA <=> CoA + 2-Methylacetoacetyl-CoA (R00927, EC 2.3.1.16). Catalysed by acetyl-CoA acyltransferase: WY02_22790, WY02_09370, WY02_04970.
* Acetyl-CoA <=> Acetoacetyl-CoA. 2 Acetyl-CoA <=> CoA + Acetoacetyl-CoA (R00238, EC 2.3.1.16, 2.3.1.9). Catalysed by acetyl-CoA C-acetyltransferase: WY02_07980, WY02_26555, WY02_09375, WY02_14580, WY02_14790, WY02_19455, WY02_10705, WY02_20885; acetyl-CoA acyltransferase: WY02_22790, WY02_09370, WY02_04970.
* [Dihydrolipoyllysine-residue (2-methylpropanoyl)transferase] S-(2-methylpropanoyl)dihydrolipoyllysine => 2-Methylpropanoyl-CoA + Enzyme N6-(dihydrolipoyl)lysine. 2-Methylpropanoyl-CoA + Enzyme N6-(dihydrolipoyl)lysine <=> CoA + [Dihydrolipoyllysine-residue (2-methylpropanoyl)transferase] S-(2-methylpropanoyl)dihydrolipoyllysine (R02662, EC 2.3.1.168). Catalysed by 2-oxoisovalerate dehydrogenase E2 component (dihydrolipoyl transacylase): WY02_15965, WY02_08815.
* 2-Methylpropanoyl-CoA => 2-Methylprop-2-enoyl-CoA. 2-Methylpropanoyl-CoA + Acceptor <=> 2-Methylprop-2-enoyl-CoA + Reduced acceptor (R02661, EC 1.3.8.5, 1.3.8.7). Catalysed by acyl-CoA dehydrogenase: WY02_13425, WY02_02800, WY02_04835, WY02_15000; short-chain 2-methylacyl-CoA dehydrogenase: WY02_14630.
* 2-Methylprop-2-enoyl-CoA => (S)-3-Hydroxyisobutyryl-CoA. 2-Methylprop-2-enoyl-CoA + H2O <=> (S)-3-Hydroxyisobutyryl-CoA (R04224, EC 4.2.1.17). Catalysed by enoyl-CoA hydratase: WY02_12865, WY02_10580; 3-hydroxyacyl-CoA dehydrogenase / enoyl-CoA hydratase / 3-hydroxybutyryl-CoA epimerase: WY02_19460.
* (S)-3-Hydroxyisobutyrate <=> (S)-Methylmalonate semialdehyde. (S)-3-Hydroxyisobutyrate + NAD+ <=> (S)-Methylmalonate semialdehyde + NADH + H+ (R05066, EC 1.1.1.31). Catalysed by 3-hydroxyisobutyrate dehydrogenase: WY02_20240.
* (S)-Methylmalonate semialdehyde => Methylmalonate. (S)-Methylmalonate semialdehyde + NAD+ + H2O <=> Methylmalonate + NADH + H+ (R03869, EC 1.2.1.3). Catalysed by aldehyde dehydrogenase (NAD+): WY02_17595, WY02_17810, WY02_09270, WY02_25170.
* 3-Methylcrotonyl-CoA <=> 3-Hydroxyisovaleryl-CoA. 3-Hydroxyisovaleryl-CoA <=> 3-Methylcrotonyl-CoA + H2O (R04137, EC 4.2.1.17). Catalysed by enoyl-CoA hydratase: WY02_12865, WY02_10580; 3-hydroxyacyl-CoA dehydrogenase / enoyl-CoA hydratase / 3-hydroxybutyryl-CoA epimerase: WY02_19460.
* Acetoacetate <=> Acetoacetyl-CoA. Succinyl-CoA + Acetoacetate <=> Succinate + Acetoacetyl-CoA (R00410, EC 2.8.3.5). Catalysed by 3-oxoacid CoA-transferase subunit A: WY02_06860.
* Acetoacetate => Acetoacetyl-CoA. ATP + Acetoacetate + CoA <=> AMP + Diphosphate + Acetoacetyl-CoA (R01357, EC 6.2.1.16). Catalysed by acetoacetyl-CoA synthetase: WY02_17375.
* L-Valine <=> 3-Methyl-2-oxobutanoic acid. L-Valine + 2-Oxoglutarate <=> 3-Methyl-2-oxobutanoic acid + L-Glutamate (R01214, EC 2.6.1.42). Catalysed by branched-chain amino acid aminotransferase: WY02_05930.
* L-Valine <=> 3-Methyl-2-oxobutanoic acid. L-Valine + H2O + NAD+ <=> 3-Methyl-2-oxobutanoic acid + Ammonia + NADH + H+ (R01434, EC 1.4.1.9). Catalysed by leucine dehydrogenase: WY02_14190.
* 2-Methyl-3-oxopropanoate => Propanoyl-CoA. 2-Methyl-3-oxopropanoate + CoA + NAD+ <=> Propanoyl-CoA + CO2 + NADH + H+ (R00922, EC 1.2.1.27). Catalysed by malonate-semialdehyde dehydrogenase (acetylating) / methylmalonate-semialdehyde dehydrogenase: WY02_00705.
* L-Isoleucine <=> (S)-3-Methyl-2-oxopentanoic acid. L-Isoleucine + 2-Oxoglutarate <=> (S)-3-Methyl-2-oxopentanoic acid + L-Glutamate (R02199, EC 2.6.1.42). Catalysed by branched-chain amino acid aminotransferase: WY02_05930.

Name of this pathway: Valine, leucine and isoleucine degradation - Pseudonocardia sp. AL041005-10
KEGG pathway psea00280
Class: Metabolism > Amino acid metabolism

## Modules complete in this genome
* Propanoyl-CoA metabolism, propanoyl-CoA => succinyl-CoA (M00741)
